beta-Lactam resistance - Streptomyces sp. VB1
KEGG pathway stvb01501
Organism: Streptomyces sp. VB1 (Prokaryotes > Bacteria > Actinomycetota > Streptomyces)
Projected from a reference pathway through KEGG orthologs, so not all of it need apply to this organism.
Only part of this genome's gene assignments is listed here.
Class: Human Diseases > Drug resistance: antimicrobial

Interactions and regulation (reference wiring, genes placed by orthology):
* beta-Lactam antibiotics inhibits mrdA.
* beta-Lactam antibiotics indirectly activates OH133_12765 [oppA] group (OH133_12765 [oppA], OH133_12790 [oppA], OH133_12760 [oppB], OH133_12785 [oppB], OH133_12755 [oppC], OH133_12780 [oppC], OH133_12750 [oppD], OH133_12775 [oppD], OH133_12745 [oppF], OH133_12770 [oppF]).

Genes:
* mrdA (OH133_26015): penicillin-binding protein 2 [K05515; EC 3.4.16.4]
* OH133_12745: dipeptide ABC transporter ATP-binding protein [K10823]
* OH133_12770: dipeptide ABC transporter ATP-binding protein [K10823]
* OH133_12765: ABC transporter substrate-binding protein [K15580]
* OH133_12790: ABC transporter substrate-binding protein [K15580]
* OH133_12760: ABC transporter permease [K15581]
* OH133_12785: ABC transporter permease [K15581]
* OH133_12755: ABC transporter permease [K15582]
* OH133_12780: ABC transporter permease [K15582]
* OH133_12750: ABC transporter ATP-binding protein [K15583]
* OH133_12775: ABC transporter ATP-binding protein [K15583]
